One subsystem of BF_LR_Cellulose (itsamit/BovineGut), a genome-scale metabolic model of an organism or community that the file does not name: 3 reactions and 3 genes.
The model file names no subsystems; reactions are grouped by the subsystem or pathway that their identifiers have in BiGG, VMH, KEGG or MetaCyc, so a group may be only a fragment of its pathway.

1. formamide hydro lyase cyanide forming, EC 2.7.1.59, 4.2.1.66, 5.1.3.8
   Formamide <=> HCN + H2O  (c0bf)
   Genes: fig|6666666.1032887.peg.4024

2. (Z)-phenylacetaldehyde-oxime hydro-lyase, EC 4.99.1.7
   (Z)-Phenylacetaldehyde oxime <=> Benzyl cyanide + H2O  (c0bf)
   Genes: fig|6666666.1032887.peg.2349

3. (Z)-phenylacetaldehyde-oxime hydro-lyase, EC 4.99.1.7
   (Z)-Phenylacetaldehyde oxime <=> Benzyl cyanide + H2O  (c0lr)
   Genes: fig|6666666.1104740.peg.1647

Subsystem: Cyanoamino acid metabolism